One subsystem of AGORA2 Enterococcus faecium 504, a genome-scale metabolic model of Enterococcus faecium 504, version 2.01: 17 reactions and 22 genes.

reaction | equation | compartment | EC | gene rule | PMID
5-deoxyadenosine nuclosidase | 5-Deoxyadenosine + H2O => 5-deoxyribose + Adenine | cytosol | - | - | -
Agmantine deiminase | agmatinium(2+) + H2O => N-Carbamoylputrescine + Ammonium | cytosol | 3.5.3.12 | WP_002377582.1 or HMPREF1347_RS15020 | -
L-Arginine:glycine amidinotransferase | 4-Aminobutanoate + L-arginine <=> 4-Guanidinobutanoate + Ornithine | cytosol | - | HMPREF1347_RS09650 | -
ornithine cyclodeaminase | Ornithine => Ammonium + L-proline | cytosol | 4.3.1.12 | 1134805.3.2256.peg | -
L-ProlineNADP+ 5-oxidoreductase | NADP+ + L-proline <=> 1-Pyrroline-5-carboxylate + 2 H+ + NADPH | cytosol | 1.5.1.2 | HMPREF1347_RS14665 or WP_002318848.1 | -
L-ProlineNAD+ 5-Oxidoreductase | NAD+ + L-proline => 1-Pyrroline-5-carboxylate + 2 H+ + NADH | cytosol | 1.5.1.2, 1.5.99.8 | HMPREF1347_RS14665 or WP_002318848.1 | -
ornithine transacetylase | N(2)-acetyl-L-ornithine + L-glutamate <=> N-acetyl-L-glutamate(2-) + Ornithine | cytosol | 2.3.1.35 | 1134805.3.2238_17.peg | -
Arginine deiminase | L-arginine + H2O => L-citrulline + Ammonium | cytosol | 3.5.3.6 | (HMPREF1347_RS16055 or arcA) or (HMPREF1347_RS16055 or arcA) | -
Carbamate kinase | ATP + CO2 + Ammonium <=> ADP + Carbamoyl phosphate + 2 H+ | cytosol | 2.7.2.2 | arcC or HMPREF1347_RS16045 | -
N-acetylornithine carbamoyltransferase | N(2)-acetyl-L-ornithine + Carbamoyl phosphate => N-Acetyl-L-citrulline + phosphate | cytosol | 2.1.3.9 | WP_002337707.1 or HMPREF1347_RS11545 | -
L-Erythro-4-Hydroxyglutamate:2-Oxoglutarate Aminotransferase | 2-Oxoglutarate + erythro-4-hydroxy-L-glutamate(1-) => 4-hydroxy-2-oxoglutarate(2-) + L-glutamate | cytosol | 2.6.1.1 | WP_002325036.1 or HMPREF1347_RS14325 or HMPREF1347_RS05425 or HMPREF1347_RS13630 | -
glutamate 5-kinase | ATP + L-glutamate => ADP + L-Glutamate 5-phosphate | cytosol | 2.7.2.11 | 1134805.3.2352.peg | -
Glutamate-5-semialdehyde dehydrogenase, reversible | L-Glutamate 5-phosphate + H+ + NADPH <=> L-Glutamate 5-semialdehyde + NADP+ + phosphate | cytosol | 1.2.1.41 | 1134805.3.2353.peg | -
gamma-glutamyl-gamma aminobutyric acid dehydrogenase | gamma-glutamyl-gamma-butyraldehyde + H2O + NADP+ <=> gamma-glutamyl-gamma aminobutyric acid + 2 H+ + NADPH | cytosol | 1.2.1.- | E6A31_RS02070 or HMPREF1347_RS15485 | -
Gamma-glutamyl-gamma aminobutyric acid dehydrogenase, NAD | gamma-glutamyl-gamma-butyraldehyde + H2O + NAD+ <=> gamma-glutamyl-gamma aminobutyric acid + 2 H+ + NADH | cytosol | 1.2.1.- | E6A31_RS02070 or HMPREF1347_RS15485 | -
methylthioadenosine nucleosidase | 5-Methylthioadenosine + H2O => 5-Methylthio-D-ribose + Adenine | cytosol | 3.2.2.16 | HMPREF1347_RS07005 and HMPREF1347_RS07005 | -
Succinylarginine dihydrolase | 2 H2O + 2 H+ + N2-Succinyl-L-arginine => CO2 + 2 Ammonium + N2-Succinyl-L-ornithine | cytosol | 2.6.1.69 | HMPREF1347_RS16055 or arcA | -

Subsystem: Arginine and proline metabolism